One subsystem of 2014_09_17_deadends (marichards/methanococcus), a genome-scale metabolic model of an organism or community that the file does not name: 9 reactions and 14 genes.
The model file names no subsystems; reactions are grouped by the subsystem or pathway that their identifiers have in BiGG, VMH, KEGG or MetaCyc, so a group may be only a fragment of its pathway.

reaction | equation | compartment | EC | gene rule | PMID
L-Citrulline:L-aspartate ligase (AMP-forming) | ATP + L-Aspartate + Citrulline ⇌ L-Argininosuccinate + PPi + AMP | cytosol | 6.3.4.5 | mmp0073 | -
N-(L-Argininosuccinate) arginie-lyase | L-Argininosuccinate ⇌ Fumarate + L-Arginine | cytosol | 4.3.2.1 | mmp0013 | -
L-Alanine:NAD+ oxidoreductase (deaminating) | H2O + L-Alanine + NAD ⇌ H + NADH + NH3 + Pyruvate | cytosol | 1.4.1.1 | mmp1513 | -
L-Aspartate:ammonia ligase (AMP-forming) | ATP + L-Aspartate + NH3 → PPi + AMP + L-Asparagine | cytosol | 6.3.1.1, 6.3.5.4 | mmp0918 | -
L-Glutamate:ammonia ligase (ADP-forming) | ATP + NH3 + L-Glutamate → H + Phosphate + ADP + L-Glutamine | cytosol | 6.3.1.2 | mmp1206 | -
L-Glutamine:D-fructose-6-phosphate aminotransferase (hexose | D-fructose-6-phosphate + L-Glutamine ⇌ L-Glutamate + D-Glucosamine_phosphate | cytosol | 2.6.1.16 | mmp1680 | -
L-Aspartate:2-oxoglutarate aminotransferase | L-Aspartate + 2-Oxoglutarate ⇌ Oxaloacetate + L-Glutamate | cytosol | 2.6.1.1 | mmp1396 or mmp1216 or mmp1072 or mmp0391 or mmp1527 | -
L-Glutamate:NADP+ oxidoreductase (transaminating) | NADP + 2 L-Glutamate ⇌ H + NADPH + L-Glutamine + 2-Oxoglutarate | cytosol | 1.4.1.13 | mmp0082 and mmp0081 and mmp0080 | -
L-aspartate:L-glutamine amido-ligase (AMP-forming) | H2O + ATP + L-Aspartate + L-Glutamine → PPi + L-Glutamate + AMP + L-Asparagine | cytosol | 6.3.5.4 | mmp0918 | -

Genes: mmp0013, mmp1206, mmp1680, mmp1396, mmp1216, mmp1072, mmp0391, mmp1527, mmp0073, mmp0082, mmp0081, mmp0080, mmp1513, mmp0918

Subsystem: Alanine, aspartate and glutamate metabolism